Porphyrin and chlorophyll metabolism in Streptococcus mutans B04Sm5
Subsystem of 1225197.5 (emmamglass/PATHGENN), a genome-scale metabolic model of Streptococcus mutans B04Sm5. It holds 8 reactions and 11 genes.
The model file names no subsystems; reactions are grouped by the subsystem or pathway that their identifiers have in BiGG, VMH, KEGG or MetaCyc, so a group may be only a fragment of its pathway.
Gene identifiers with a prefix, such as bpsa:BBU_1201, appear to be sequence matches in KEGG and can belong to other species.

1. CobT (rxn38087_c), EC 2.4.2.21
   Nicotinate ribonucleotide + Dimethylbenzimidazole <-> Niacin + alpha-Ribazole 5'-phosphate + H+  (cytosol)
   Genes: bpsa:BBU_1201 or bpl:BURPS1106A_1037

2. S-Adenosyl-L-Methionine:Cobalt-Precorrin-5B (C1)-Methyltransferase (rxn07587_c), EC 2.1.1.195
   Cobalt-precorrin 5B + S-Adenosyl-L-methionine <-> Cobalt-precorrin 6 + S-Adenosyl-homocysteine + H+  (cytosol)
   Genes: fpa:FPR_29210 or fpr:FP2_02770 or pth:PTH_0951

3. adenosylcobyric acid synthase (glutamine-hydrolysing) (rxn03540_c), EC 6.3.5.10
   Adenosyl cobyrinate diamide + 4 H2O + 4 ATP + 4 L-Glutamine <-> Adenosylcobyric acid + 4 ADP + 4 Phosphate + 4 L-Glutamate + 4 H+  (cytosol)
   Genes: mwo:MWSIV6_1163

4. Uroporphyrinogen Iii Decarboxylase (rxn27432_c), EC 4.1.1.37
   UroporphyrinogenIII + 4 H+ -> 4 CO2 + CoproporphyrinogenIII  (cytosol)
   Genes: scp:HMPREF0833_11734

5. Coproporphyrinogen-Iii:S-Adenosyl-L-Methionine Oxidoreductase(Decarboxylating) (rxn32318_c), EC 1.3.98.3, 1.3.99.22
   CoproporphyrinogenIII + 2 S-Adenosyl-L-methionine <-> ProtoporphyrinogenIX + 2 5'-Deoxyadenosine + 2 CO2 + 2 L-Methionine  (cytosol)
   Genes: bhk:B4U37_15375 or zpr:ZPR_4297

6. RXN-10642 (rxn35415_c), EC 4.1.1.37
   UroporphyrinogenI + 4 H+ -> CoproporphyrinogenI + 4 CO2  (cytosol)
   Genes: scp:HMPREF0833_11734

7. FCLT (rxn30378_c), EC 4.99.1.1
   Protoporphyrin + Fe2+ <-> Heme + 2 H+  (cytosol)
   Genes: smu:SMU_2063

8. Anaerobic Cobalt Chelatase (rxn37661_c), EC 4.99.1.3
   Co2+ + Sirohydrochlorin <-> Cobalt-precorrin 2 + 2 H+  (cytosol)
   Genes: kal:KALB_1452